NT5004 (franciscozorrilla/melanie_screen_GEMs): Oxidative Phosphorylation
Organism: an organism or community that the file does not name
21 reactions and 30 genes.
The model file names no subsystems; reactions are grouped by the subsystem or pathway that their identifiers have in BiGG, VMH, KEGG or MetaCyc, so a group may be only a fragment of its pathway.

1. ATP synthase (four protons for one ATP) (periplasm) (ATPS4rpp), EC 3.6.3.14
   ADP [cytosol] + Phosphate [cytosol] + 4 H+ [periplasm] -> ATP [cytosol] + 3 H+ [cytosol] + H2O [cytosol]
   Genes: NZ_CP040530_1_3430 or (NZ_CP040530_1_3429 and NZ_CP040530_1_3430) or (NZ_CP040530_1_3433 and NZ_CP040530_1_3436)

2. Calcium transport via ABC system (CA2abc), EC 3.6.3.8
   ATP [cytosol] + H2O [cytosol] + Calcium [extracellular space] -> ADP [cytosol] + Calcium [cytosol] + H+ [cytosol] + Phosphate [cytosol]
   Genes: NZ_CP040530_1_397

3. Cytochrome oxidase bd (ubiquinol-8: 2 protons) (CYTBD)
   2 H+ [cytosol] + 0.5 O2 [cytosol] + Ubiquinol-8 [cytosol] -> H2O [cytosol] + Ubiquinone-8 [cytosol] + 2 H+ [extracellular space]
   Genes: NZ_CP040530_1_3940 or (NZ_CP040530_1_3939 and NZ_CP040530_1_3940)

4. Cytochrome oxidase bd (ubiquinol-8: 2 protons) (periplasm) (CYTBDpp)
   2 H+ [cytosol] + 0.5 O2 [cytosol] + Ubiquinol-8 [cytosol] -> H2O [cytosol] + Ubiquinone-8 [cytosol] + 2 H+ [periplasm]
   Genes: NZ_CP040530_1_3939 or NZ_CP040530_1_3940 or (NZ_CP040530_1_3939 and NZ_CP040530_1_3940)

5. L-Lactate dehydrogenase (ubiquinone) (L_LACD2), EC 1.1.2.3
   L-Lactate + Ubiquinone-8 -> Pyruvate + Ubiquinol-8  (cytosol)
   Genes: NZ_CP040530_1_2365 and NZ_CP040530_1_2366

6. Pyruvate oxidase (POX)
   H2O + Pyruvate + Ubiquinone-8 -> Acetate + CO2 + Ubiquinol-8  (cytosol)
   Genes: NZ_CP040530_1_4564

7. NADH dehydrogenase (ubiquinone-8 & 3 protons) (NADH16), EC 1.6.5.3
   4 H+ [cytosol] + Nicotinamide adenine dinucleotide - reduced [cytosol] + Ubiquinone-8 [cytosol] -> Nicotinamide adenine dinucleotide [cytosol] + Ubiquinol-8 [cytosol] + 3 H+ [extracellular space]
   Genes: NZ_CP040530_1_1963 and NZ_CP040530_1_1965

8. NADH dehydrogenase (ubiquinone-8 & 3 protons) (periplasm) (NADH16pp), EC 1.6.5.3
   4 H+ [cytosol] + Nicotinamide adenine dinucleotide - reduced [cytosol] + Ubiquinone-8 [cytosol] -> Nicotinamide adenine dinucleotide [cytosol] + Ubiquinol-8 [cytosol] + 3 H+ [periplasm]
   Genes: NZ_CP040530_1_1965 or (NZ_CP040530_1_1962 and NZ_CP040530_1_1965) or (NZ_CP040530_1_1963 and NZ_CP040530_1_1965)

9. NADH dehydrogenase (ubiquinone-8 ) (NADH5)
   H+ + Nicotinamide adenine dinucleotide - reduced + Ubiquinone-8 -> Nicotinamide adenine dinucleotide + Ubiquinol-8  (cytosol)
   Genes: NZ_CP040530_1_1957

10. NAD transhydrogenase (NADTRHD), EC 1.6.1.3
   Nicotinamide adenine dinucleotide + Nicotinamide adenine dinucleotide phosphate - reduced -> Nicotinamide adenine dinucleotide - reduced + Nicotinamide adenine dinucleotide phosphate  (cytosol)
   Genes: NZ_CP040530_1_317

11. Thioredoxin reductase (NADPH) (TRDR), EC 1.8.1.9
   H+ + Nicotinamide adenine dinucleotide phosphate - reduced + Oxidized thioredoxin -> Nicotinamide adenine dinucleotide phosphate + Reduced thioredoxin  (cytosol)
   Genes: NZ_CP040530_1_2243 or NZ_CP040530_1_2929 or NZ_CP040530_1_2930 or NZ_CP040530_1_4024 or NZ_CP040530_1_4190 or NZ_CP040530_1_674 or NZ_CP040530_1_89 or (NZ_CP040530_1_2243 and NZ_CP040530_1_2929) or (NZ_CP040530_1_2243 and NZ_CP040530_1_4190) or (NZ_CP040530_1_2243 and NZ_CP040530_1_89) or (NZ_CP040530_1_2243 and NZ_CP040530_1_943)

12. Cytochrome oxidase bd (menaquinol-8: 2 protons) (periplasm) (CYTBD2pp)
   2 H+ [cytosol] + Menaquinol 8 [cytosol] + 0.5 O2 [cytosol] -> H2O [cytosol] + Menaquinone 8 [cytosol] + 2 H+ [periplasm]
   Genes: NZ_CP040530_1_2782 or NZ_CP040530_1_3940 or (NZ_CP040530_1_3939 and NZ_CP040530_1_3940)

13. L-Lactate dehydrogenase (menaquinone) (L_LACD3), EC 1.1.2.3
   L-Lactate + Menaquinone 8 -> Menaquinol 8 + Pyruvate  (cytosol)
   Genes: NZ_CP040530_1_2365 and NZ_CP040530_1_2366

14. NADH dehydrogenase (menaquinone-8 & 3 protons) (periplasm) (NADH17pp), EC 1.6.5.3
   4 H+ [cytosol] + Menaquinone 8 [cytosol] + Nicotinamide adenine dinucleotide - reduced [cytosol] -> Menaquinol 8 [cytosol] + Nicotinamide adenine dinucleotide [cytosol] + 3 H+ [periplasm]
   Genes: NZ_CP040530_1_1965 or (NZ_CP040530_1_1963 and NZ_CP040530_1_1964) or (NZ_CP040530_1_1963 and NZ_CP040530_1_1965) or (NZ_CP040530_1_1957 and NZ_CP040530_1_1958 and NZ_CP040530_1_1959 and NZ_CP040530_1_1961 and NZ_CP040530_1_1963 and NZ_CP040530_1_1965)

15. NADH dehydrogenase (menaquinone-8 & 2 protons) (NADH7), EC 1.6.5.3
   3 H+ [cytosol] + Menaquinone 8 [cytosol] + Nicotinamide adenine dinucleotide - reduced [cytosol] -> Menaquinol 8 [cytosol] + Nicotinamide adenine dinucleotide [cytosol] + 2 H+ [extracellular space]
   Genes: NZ_CP040530_1_1963 and NZ_CP040530_1_1965

16. Cytochrome oxidase bd (plastocianine-8  2 protons) (periplasm) (CYTBDpp_1)
   0.5 O2 + Plastoquinol -> H2O + Plastoquinone  (periplasm)

17. NAD(P)H dehydrogenase (plastoquinone-8 & 3 protons) (periplasm) (NDH1_1p)
   4 H+ [cytosol] + Nicotinamide adenine dinucleotide phosphate - reduced [cytosol] + Plastoquinone [periplasm] -> Nicotinamide adenine dinucleotide phosphate [cytosol] + 3 H+ [periplasm] + Plastoquinol [periplasm]
   Genes: (NZ_CP040530_1_1957 and NZ_CP040530_1_1960 and NZ_CP040530_1_1965 and NZ_CP040530_1_1966) or (NZ_CP040530_1_1957 and NZ_CP040530_1_1958 and NZ_CP040530_1_1960 and NZ_CP040530_1_1965 and NZ_CP040530_1_1966)

18. NAD(P)H dehydrogenase (plastoquinone-8 & 3 protons) (periplasm) (NDH1_2p)
   4 H+ [cytosol] + Nicotinamide adenine dinucleotide - reduced [cytosol] + Plastoquinone [periplasm] -> Nicotinamide adenine dinucleotide [cytosol] + 3 H+ [periplasm] + Plastoquinol [periplasm]
   Genes: (NZ_CP040530_1_1957 and NZ_CP040530_1_1960 and NZ_CP040530_1_1965 and NZ_CP040530_1_1966) or (NZ_CP040530_1_1957 and NZ_CP040530_1_1958 and NZ_CP040530_1_1960 and NZ_CP040530_1_1965 and NZ_CP040530_1_1966)

19. NADH dehydrogenase (demethylmenaquinone-8 & 3 protons) (periplasm) (NADH18pp), EC 1.6.5.3
   2-Demethylmenaquinone 8 [cytosol] + 4 H+ [cytosol] + Nicotinamide adenine dinucleotide - reduced [cytosol] -> 2-Demethylmenaquinol 8 [cytosol] + Nicotinamide adenine dinucleotide [cytosol] + 3 H+ [periplasm]
   Genes: NZ_CP040530_1_1965 or (NZ_CP040530_1_1963 and NZ_CP040530_1_1965)

20. Trimethylamine N-oxide reductase (demethylmenaquinol 8) (TMAOR2e)
   2-Demethylmenaquinol 8 [cytosol] + H+ [extracellular space] + Trimethylamine N-oxide [extracellular space] -> 2-Demethylmenaquinone 8 [cytosol] + H2O [extracellular space] + Trimethylamine [extracellular space]

21. NADH dehydrogenase (demethylmenaquinone-8 & 2.8 protons) (NADH8), EC 1.6.5.3
   2-Demethylmenaquinone 8 [cytosol] + 3.8 H+ [cytosol] + Nicotinamide adenine dinucleotide - reduced [cytosol] -> 2-Demethylmenaquinol 8 [cytosol] + Nicotinamide adenine dinucleotide [cytosol] + 2.8 H+ [extracellular space]
   Genes: NZ_CP040530_1_1963 and NZ_CP040530_1_1965

Genes: NZ_CP040530_1_3430, NZ_CP040530_1_3429, NZ_CP040530_1_3433, NZ_CP040530_1_3436, NZ_CP040530_1_397, NZ_CP040530_1_3940, NZ_CP040530_1_3939, NZ_CP040530_1_2782, NZ_CP040530_1_2365, NZ_CP040530_1_2366, NZ_CP040530_1_1963, NZ_CP040530_1_1965, NZ_CP040530_1_1962, NZ_CP040530_1_1964, NZ_CP040530_1_1957, NZ_CP040530_1_1958, NZ_CP040530_1_1959, NZ_CP040530_1_1961, NZ_CP040530_1_317, NZ_CP040530_1_1960, NZ_CP040530_1_1966, NZ_CP040530_1_4564, NZ_CP040530_1_2243, NZ_CP040530_1_2929, NZ_CP040530_1_2930, NZ_CP040530_1_4024, NZ_CP040530_1_4190, NZ_CP040530_1_674, NZ_CP040530_1_89, NZ_CP040530_1_943